Glycine, serine and threonine metabolism - Francisella tularensis subsp. novicida DPG 3A-IS
KEGG pathway fty00260
Organism: Francisella tularensis subsp. novicida DPG 3A-IS (Prokaryotes > Bacteria > other Gammaproteobacteria > Francisella)
The steps and any description are KEGG's general ones. This genome's genes are matched to them by orthology.
Class: Metabolism > Amino acid metabolism

Threonine biosynthesis, aspartate => homoserine => threonine (module M00018, complete in this genome):
1. L-Aspartate => 4-Phospho-L-aspartate. ATP + L-Aspartate <=> ADP + 4-Phospho-L-aspartate (R00480, EC 2.7.2.4). Catalysed by aspartate kinase: CH70_173; bifunctional aspartokinase / homoserine dehydrogenase 1: CH70_1541.
2. 4-Phospho-L-aspartate => L-Aspartate 4-semialdehyde. L-Aspartate 4-semialdehyde + Orthophosphate + NADP+ <=> 4-Phospho-L-aspartate + NADPH + H+ (R02291, EC 1.2.1.11). Catalysed by aspartate-semialdehyde dehydrogenase: asd (CH70_1542).
3. L-Aspartate 4-semialdehyde <=> L-Homoserine. L-Homoserine + NAD+ <=> L-Aspartate 4-semialdehyde + NADH + H+ (R01773, EC 1.1.1.3). Catalysed by bifunctional aspartokinase / homoserine dehydrogenase 1: CH70_1541. Alternatively: L-Homoserine + NADP+ <=> L-Aspartate 4-semialdehyde + NADPH + H+ (R01775, EC 1.1.1.3). Catalysed by bifunctional aspartokinase / homoserine dehydrogenase 1: CH70_1541.
4. L-Homoserine => O-Phospho-L-homoserine. ATP + L-Homoserine <=> ADP + O-Phospho-L-homoserine (R01771, EC 2.7.1.39). Catalysed by homoserine kinase: thrB (CH70_1540).
5. O-Phospho-L-homoserine => L-Threonine. O-Phospho-L-homoserine + H2O <=> L-Threonine + Orthophosphate (R01466, EC 4.2.3.1). Catalysed by threonine synthase: thrC (CH70_899), thrC (CH70_1539).

Serine biosynthesis, glycerate-3P => serine (module M00020, complete in this genome):
1. 3-Phospho-D-glycerate <=> 3-Phosphonooxypyruvate. 3-Phospho-D-glycerate + NAD+ <=> 3-Phosphonooxypyruvate + NADH + H+ (R01513, EC 1.1.1.95). Catalysed by D-3-phosphoglycerate dehydrogenase / 2-oxoglutarate reductase: CH70_679.
2. 3-Phosphonooxypyruvate <=> O-Phospho-L-serine. O-Phospho-L-serine + 2-Oxoglutarate <=> 3-Phosphonooxypyruvate + L-Glutamate (R04173, EC 2.6.1.52). Catalysed by phosphoserine aminotransferase: CH70_1049, CH70_994.
3. O-Phospho-L-serine => L-Serine. O-Phospho-L-serine + H2O <=> L-Serine + Orthophosphate (R00582, EC 3.1.3.3). Catalysed by phosphoserine phosphatase: CH70_1302.

Glycine cleavage system (module M00621, complete in this genome):
1. Glycine + Lipoylprotein <=> [Protein]-S8-aminomethyldihydrolipoyllysine + CO2 (R03425, EC 1.4.4.2). Catalysed by glycine cleavage system P protein (glycine dehydrogenase) subunit 1: CH70_1556; glycine cleavage system P protein (glycine dehydrogenase) subunit 2: CH70_1555.
2. [Protein]-S8-aminomethyldihydrolipoyllysine + Tetrahydrofolate <=> Dihydrolipoylprotein + 5,10-Methylenetetrahydrofolate + Ammonia (R04125, EC 2.1.2.10). Catalysed by glycine cleavage system T protein (aminomethyltransferase): gcvT (CH70_1558).
3. Dihydrolipoylprotein => Lipoylprotein. Dihydrolipoylprotein + NAD+ <=> Lipoylprotein + NADH + H+ (R03815, EC 1.8.1.4). Catalysed by dihydrolipoyl dehydrogenase: lpdA (CH70_442).
4. From the substrate of step 2: Glycine + Tetrahydrofolate => Ammonia + 5,10-Methylenetetrahydrofolate. Glycine + Tetrahydrofolate + NAD+ <=> 5,10-Methylenetetrahydrofolate + Ammonia + CO2 + NADH + H+ (R01221, EC 1.4.1.27). Catalysed by glycine cleavage system P protein (glycine dehydrogenase) subunit 1: CH70_1556; glycine cleavage system P protein (glycine dehydrogenase) subunit 2: CH70_1555; dihydrolipoyl dehydrogenase: lpdA; glycine cleavage system T protein (aminomethyltransferase): gcvT; glycine cleavage system H protein: gcvH (CH70_1557), gcvH (CH70_737).

Further reactions:
* Glycine <=> L-Serine. 5,10-Methylenetetrahydrofolate + Glycine + H2O <=> Tetrahydrofolate + L-Serine (R00945, EC 2.1.2.1). Catalysed by glycine hydroxymethyltransferase: CH70_669.
* L-Serine => Pyruvate. L-Serine <=> Pyruvate + Ammonia (R00220, EC 4.3.1.17). Catalysed by L-serine dehydratase: CH70_1295.
* Glycine <=> L-2-Amino-3-oxobutanoic acid. Acetyl-CoA + Glycine <=> CoA + L-2-Amino-3-oxobutanoic acid (R00371, EC 2.3.1.29). Catalysed by glycine C-acetyltransferase: kbl (CH70_1431).
* L-Threonine => L-2-Amino-3-oxobutanoic acid. L-Threonine + NAD+ <=> L-2-Amino-3-oxobutanoic acid + NADH + H+ (R01465, EC 1.1.1.103). Catalysed by threonine 3-dehydrogenase: tdh (CH70_1432).
* L-Serine => Phosphatidylserine. CDP-diacylglycerol + L-Serine <=> CMP + Phosphatidylserine (R01800, EC 2.7.8.8). Catalysed by CDP-diacylglycerol---serine O-phosphatidyltransferase: CH70_1717.
* L-Serine => L-Tryptophan. L-Serine + Indoleglycerol phosphate <=> L-Tryptophan + D-Glyceraldehyde 3-phosphate + H2O (R02722, EC 4.2.1.20). Catalysed by tryptophan synthase alpha chain: trpA (CH70_163); tryptophan synthase beta chain: trpB (CH70_164).
* D-Glycerate => 2-Phospho-D-glycerate. D-Glycerate + ATP <=> 2-Phospho-D-glycerate + ADP (R08572, EC 2.7.1.165). Catalysed by glycerate 2-kinase: CH70_1375.
* 2-Phospho-D-glycerate <=> 3-Phospho-D-glycerate (R01518, EC 5.4.2.12). Catalysed by 2,3-bisphosphoglycerate-independent phosphoglycerate mutase: gpmI (CH70_1400).

Modules complete in this genome:
* Serine biosynthesis, glycerate-3P => serine (M00020)
* Threonine biosynthesis, aspartate => homoserine => threonine (M00018)
* Glycine cleavage system (M00621)
